A KEGG organism pathway
Organism: Chlamydia trachomatis L3/404/LN (Prokaryotes > Bacteria > Chlamydiota > Chlamydia)
Genes are placed on KEGG's reference pathway by orthology. The organism may not use every step.

Genes:
  L3404_00792: transcription-repair coupling factor [K03723; EC 5.6.2.4]
  L3404_00344: excinuclease ABC subunit
  L3404_00614: excinuclease ABC subunit
  L3404_00838: excinuclease ABC subunit

The pathway described above: Nucleotide excision repair - Chlamydia trachomatis L3/404/LN
KEGG pathway ctrn03420
Class: Genetic Information Processing > Replication and repair
